One subsystem of AGORA2 Lactococcus garvieae IPLA 31405, a genome-scale metabolic model of Lactococcus garvieae IPLA 31405, version 2.01: 18 reactions and 23 genes.
Reactions are grouped by the subsystem they have in other AGORA2 strains.

1. Adenosylhomocysteinase, EC 3.3.1.1
   S-Adenosyl-L-homocysteine + H2O <-> Adenosine + L-homocysteine  (cytoplasm)
   Genes: WP_004258073.1
   MetaNetX MNXR578

2. Cystathionine Beta-Synthase, EC 4.2.1.22
   L-homocysteine + L-serine -> L-cystathionine + H2O  (cytoplasm)
   Genes: 1181234.4.745_5.peg
   Rhea 10115; KEGG R01290; MetaNetX MNXR97019

3. Cystathionine G-Lyase, EC 4.4.1.1
   L-cystathionine + H2O -> 2-Oxobutanoate + L-cysteine + Ammonium  (cytoplasm)
   Genes: Y7C_RS06490
   Rhea 14008; KEGG R01001; MetaNetX MNXR97012

4. O-succinylhomoserine lyase (elimination), reversible, EC 4.2.99.9
   H2O + O-Succinyl-L-homoserine <-> 2-Oxobutanoate + H+ + Ammonium + Succinate  (cytoplasm)
   Genes: WP_035002136.1
   MetaNetX MNXR84197

5. O-succinylhomoserine lyase reversible, EC 4.2.99.9
   L-cysteine + O-Succinyl-L-homoserine <-> L-cystathionine + H+ + Succinate  (cytoplasm)
   Genes: WP_035002136.1
   MetaNetX MNXR15065

6. cystathionine b-lyase, EC 4.4.1.8
   L-cystathionine + H2O -> L-homocysteine + Ammonium + Pyruvate  (cytoplasm)
   Genes: 1181234.4.1992_18.peg
   MetaNetX MNXR93712

7. 3-sulfolactate bisulfite-lyase
   3-Sulfolactate <-> H+ + Pyruvate + Sulfite  (cytoplasm)
   Genes: Y7C_RS01340 or gloA

8. cysteine synthase (Thiosulfate), EC 2.5.1.47
   O-Acetyl-L-serine + Reduced thioredoxin + thiosulfate(2-) <-> Acetate + L-cysteine + H+ + Sulfite + Oxidized thioredoxin  (cytoplasm)
   Genes: Y7C_RS03855
   MetaNetX MNXR82091

9. Cysteine Desulfhydrase, EC 4.4.1.1
   L-cysteine + H2O -> Hydrogen sulfide + Ammonium + Pyruvate  (cytoplasm)
   Genes: Y7C_RS06490 or Y7C_RS10115
   MetaNetX MNXR82085

10. cysteine synthase, EC 2.5.1.47
   O-Acetyl-L-serine + Hydrogen sulfide -> Acetate + L-cysteine + H+  (cytoplasm)
   Genes: 1181234.4.745_5.peg
   MetaNetX MNXR30965

11. L-methionine-S-oxide reductase, reversible, EC 1.8.4.13, 1.8.4.14
   L-Methionine Sulfoxide + Reduced thioredoxin <-> H2O + L-methionine + Oxidized thioredoxin  (cytoplasm)
   Genes: Y7C_RS01330 or Y7C_RS09080
   MetaNetX MNXR83306

12. Methionine Adenosyltransferase, EC 2.5.1.6
   ATP + H2O + L-methionine -> S-Adenosyl-L-methionine + phosphate + Diphosphate  (cytoplasm)
   Genes: Y7C_RS01750
   Rhea 21083; KEGG R00177; MetaNetX MNXR101407

13. S-adenosyl-L-methionine:S-adenosyl-L-methionine 3-amino-3-carboxypropyltransferase
   3 S-Adenosyl-L-methionine <-> 3 5-Methylthioadenosine + 4 H+ + Nicotianamine  (cytoplasm)
   Genes: Y7C_RS03855

14. S-adenosylhomocysteine nucleosidase reversible, EC 3.2.2.9
   S-Adenosyl-L-homocysteine + H2O <-> Adenine + S-Ribosyl-L-homocysteine  (cytoplasm)
   Genes: Y7C_RS01835 and Y7C_RS01835
   MetaNetX MNXR579

15. S-ribosylhomocysteine cleavage enzyme, EC 4.4.1.21
   S-Ribosyl-L-homocysteine -> 4,5-dihydroxy-2,3-pentanedione + L-homocysteine  (cytoplasm)
   Genes: Y7C_RS00870
   MetaNetX MNXR4623

16. 3-Mercaptolactate:NAD+ Oxidoreductase, EC 1.1.1.27
   3-Mercaptolactate + NAD+ <-> H+ + 3-mercaptopyruvate + NADH  (cytoplasm)
   Genes: Y7C_RS03050 or WP_003133753.1 or I6G86_RS08485 or Y7C_RS09465 or Y7C_RS08235
   MetaNetX MNXR69411

17. Serine acetyltransferase (EC 2.3.1.30)
   Acetyl-CoA + L-serine -> O-Acetyl-L-serine + CoA  (cytoplasm)
   Genes: 1181234.4.1941_3.peg or 1181234.4.371_1.peg
   MetaNetX MNXR4808

18. L-Serine Ammonia-Lyase Ec:4.3.1.17
   L-serine -> Ammonium + Pyruvate  (cytoplasm)
   Genes: Y7C_RS04900 and Y7C_RS04905
   MetaNetX MNXR84190

Genes: WP_004258073.1, Y7C_RS01835, Y7C_RS03855, Y7C_RS06490, Y7C_RS10115, 1181234.4.745_5.peg, 1181234.4.1992_18.peg, Y7C_RS03050, WP_003133753.1, I6G86_RS08485, Y7C_RS09465, Y7C_RS08235, Y7C_RS01750, Y7C_RS01330, Y7C_RS09080, Y7C_RS00870, 1181234.4.1941_3.peg, 1181234.4.371_1.peg, WP_035002136.1, Y7C_RS01340, gloA, Y7C_RS04900, Y7C_RS04905

Subsystem: Methionine and cysteine metabolism